A KEGG organism pathway
Organism: Plantibacter sp. RU18
The steps and any description are KEGG's general ones. This genome's genes are matched to them by orthology.
Only part of this genome's gene assignments is listed here.

## Reactions
L-Methionine => S-Adenosyl-L-methionine. Orthophosphate + Diphosphate + S-Adenosyl-L-methionine <=> ATP + L-Methionine + H2O (R00177, EC 2.5.1.6). Catalysed by S-adenosylmethionine synthetase: metK (ABMA10_11725).

This pathway is Biosynthesis of various plant secondary metabolites - Plantibacter sp. RU18.
KEGG pathway plaa00999
Class: Metabolism > Biosynthesis of other secondary metabolites
